# Metabolic pathways - Achromobacter sp. ES-001 (part 4 of 9)
KEGG pathway acha01100
Organism: Achromobacter sp. ES-001 (Prokaryotes > Bacteria > Betaproteobacteria > Achromobacter)
Derived from the reference map by orthology, which does not show that the pathway is active here.

UDP-MurNAc biosynthesis, anhMurNAc => UDP-MurNAc (module M00996, complete in this genome)
Step 1: 1,6-Anhydro-N-acetyl-beta-muramate <=> N-Acetylmuramic acid 6-phosphate. ATP + 1,6-Anhydro-N-acetyl-beta-muramate + H2O <=> ADP + N-Acetylmuramic acid 6-phosphate (R12755, EC 2.7.1.170). Catalysed by anhydro-N-acetylmuramic acid kinase: KYT87_02840.
Step 2: N-Acetylmuramic acid 6-phosphate <=> N-Acetylmuramate. N-Acetylmuramic acid 6-phosphate + H2O <=> N-Acetylmuramate + Orthophosphate (R11785, EC 3.1.3.105). Catalysed by N-acetyl-D-muramate 6-phosphate phosphatase: KYT87_07290.
Step 3: N-Acetylmuramate <=> N-Acetylmuramic acid alpha-1-phosphate. N-Acetylmuramate + ATP <=> N-Acetylmuramic acid alpha-1-phosphate + ADP (R11024, EC 2.7.1.221). Catalysed by N-acetylmuramate 1-kinase: KYT87_03845.
Step 4: N-Acetylmuramic acid alpha-1-phosphate <=> UDP-N-acetylmuramate. N-Acetylmuramic acid alpha-1-phosphate + UTP <=> UDP-N-acetylmuramate + Diphosphate (R11025, EC 2.7.7.99). Catalysed by N-acetyl-alpha-D-muramate 1-phosphate uridylyltransferase: KYT87_03840.

Serine biosynthesis, glycerate-3P => serine (module M00020, complete in this genome)
Step 1: 3-Phospho-D-glycerate <=> 3-Phosphonooxypyruvate. 3-Phospho-D-glycerate + NAD+ <=> 3-Phosphonooxypyruvate + NADH + H+ (R01513, EC 1.1.1.95). Catalysed by D-3-phosphoglycerate dehydrogenase / 2-oxoglutarate reductase: serA (KYT87_02100), KYT87_15220, KYT87_24505.
Step 2: 3-Phosphonooxypyruvate <=> O-Phospho-L-serine. O-Phospho-L-serine + 2-Oxoglutarate <=> 3-Phosphonooxypyruvate + L-Glutamate (R04173, EC 2.6.1.52). Catalysed by phosphoserine aminotransferase: serC (KYT87_07310).
Step 3: O-Phospho-L-serine <=> L-Serine. O-Phospho-L-serine + H2O <=> L-Serine + Orthophosphate (R00582, EC 3.1.3.3). Catalysed by phosphoserine phosphatase: serB (KYT87_06210), serB (KYT87_13350).

Phenylalanine biosynthesis, chorismate => phenylpyruvate => phenylalanine (module M00024, complete in this genome)
Step 1: Chorismate <=> Prephenate (R01715, EC 5.4.99.5). Catalysed by chorismate mutase / prephenate dehydratase: pheA (KYT87_07315).
Step 2: Prephenate <=> Phenylpyruvate. Prephenate <=> Phenylpyruvate + H2O + CO2 (R01373, EC 4.2.1.51). Catalysed by chorismate mutase / prephenate dehydratase: pheA.
Step 3: Phenylpyruvate <=> L-Phenylalanine. L-Phenylalanine + 2-Oxoglutarate <=> Phenylpyruvate + L-Glutamate (R00694, EC 2.6.1.1, 2.6.1.57, 2.6.1.9). Catalysed by aspartate aminotransferase: KYT87_02545, KYT87_12785, KYT87_14905, KYT87_15160; histidinol-phosphate aminotransferase: hisC; aromatic-amino-acid transaminase: KYT87_16800.

Proline biosynthesis, glutamate => proline (module M00015, complete in this genome)
Step 1: L-Glutamate <=> L-Glutamyl 5-phosphate. ATP + L-Glutamate <=> ADP + L-Glutamyl 5-phosphate (R00239, EC 2.7.2.11). Catalysed by glutamate 5-kinase: proB (KYT87_27745).
Step 2: L-Glutamyl 5-phosphate <=> L-Glutamate 5-semialdehyde. L-Glutamate 5-semialdehyde + Orthophosphate + NADP+ <=> L-Glutamyl 5-phosphate + NADPH + H+ (R03313, EC 1.2.1.41). Catalysed by glutamate-5-semialdehyde dehydrogenase: KYT87_20745.
Step 3: L-Glutamate 5-semialdehyde <=> (S)-1-Pyrroline-5-carboxylate. L-Glutamate 5-semialdehyde <=> (S)-1-Pyrroline-5-carboxylate + H2O (R03314). Non-enzymatic.
Step 4: (S)-1-Pyrroline-5-carboxylate <=> L-Proline. L-Proline + NADP+ <=> (S)-1-Pyrroline-5-carboxylate + NADPH + H+ (R01251, EC 1.5.1.2). Catalysed by pyrroline-5-carboxylate reductase: proC (KYT87_13770), proC (KYT87_26520).

Betaine biosynthesis, choline => betaine (module M00555, complete in this genome)
Step 1: Choline <=> Betaine aldehyde. Choline + Acceptor <=> Betaine aldehyde + Reduced acceptor (R01025, EC 1.1.99.1). Catalysed by choline dehydrogenase: betA (KYT87_25120).
Step 2: Betaine aldehyde <=> Betaine. Betaine aldehyde + NAD+ + H2O <=> Betaine + NADH + 2 H+ (R02565, EC 1.2.1.8). Catalysed by betaine-aldehyde dehydrogenase: betB (KYT87_25125), KYT87_25865. Alternatively: Betaine aldehyde + NADP+ + H2O <=> Betaine + NADPH + 2 H+ (R02566, EC 1.2.1.8). Catalysed by betaine-aldehyde dehydrogenase: betB, KYT87_25865.

Phosphatidylethanolamine (PE) biosynthesis, PA => PS => PE (module M00093, complete in this genome)
Step 1: Phosphatidate <=> CDP-diacylglycerol. CTP + Phosphatidate <=> Diphosphate + CDP-diacylglycerol (R01799, EC 2.7.7.41). Catalysed by phosphatidate cytidylyltransferase: KYT87_11535.
Step 2: CDP-diacylglycerol <=> Phosphatidylserine. CDP-diacylglycerol + L-Serine <=> CMP + Phosphatidylserine (R01800, EC 2.7.8.8). Catalysed by CDP-diacylglycerol---serine O-phosphatidyltransferase: pssA (KYT87_05735).
Step 3: Phosphatidylserine <=> Phosphatidylethanolamine. Phosphatidylserine <=> Phosphatidylethanolamine + CO2 (R02055, EC 4.1.1.65). Catalysed by phosphatidylserine decarboxylase: asd (KYT87_13910).

Arginine biosynthesis, ornithine => arginine (module M00844, complete in this genome)
Step 1: Carbamoyl phosphate + L-Ornithine <=> L-Citrulline. Carbamoyl phosphate + L-Ornithine <=> Orthophosphate + L-Citrulline (R01398, EC 2.1.3.3). Catalysed by ornithine carbamoyltransferase: argF (KYT87_08475).
Step 2: L-Citrulline + L-Aspartate <=> N-(L-Arginino)succinate. ATP + L-Citrulline + L-Aspartate <=> AMP + Diphosphate + N-(L-Arginino)succinate (R01954, EC 6.3.4.5). Catalysed by argininosuccinate synthase: argG (KYT87_08440).
Step 3: N-(L-Arginino)succinate <=> L-Arginine + Fumarate. N-(L-Arginino)succinate <=> Fumarate + L-Arginine (R01086, EC 4.3.2.1). Catalysed by argininosuccinate lyase: argH (KYT87_10705), KYT87_25905.

GDP-Man biosynthesis, Fru-6P => GDP-Man (module M01000, complete in this genome)
Step 1: D-Fructose 6-phosphate <=> D-Mannose 6-phosphate. D-Mannose 6-phosphate <=> D-Fructose 6-phosphate (R00772, EC 5.3.1.8). Catalysed by mannose-1-phosphate guanylyltransferase / mannose-6-phosphate isomerase: KYT87_18865.
Step 2: D-Mannose 6-phosphate <=> D-Mannose 1-phosphate (R01818, EC 5.4.2.8). Catalysed by phosphomannomutase / phosphoglucomutase: KYT87_18840, KYT87_25245.
Step 3: D-Mannose 1-phosphate <=> GDP-mannose. GTP + D-Mannose 1-phosphate <=> Diphosphate + GDP-mannose (R00885, EC 2.7.7.13). Catalysed by mannose-1-phosphate guanylyltransferase / mannose-6-phosphate isomerase: KYT87_18865.

Glutathione biosynthesis, glutamate => glutathione (module M00118, complete in this genome)
Step 1: L-Glutamate <=> gamma-L-Glutamyl-L-cysteine. ATP + L-Glutamate + L-Cysteine <=> ADP + Orthophosphate + gamma-L-Glutamyl-L-cysteine (R00894, EC 6.3.2.2). Catalysed by glutamate---cysteine ligase: gshA (KYT87_02030); glutamate---cysteine ligase / carboxylate-amine ligase: KYT87_27845.
Step 2: gamma-L-Glutamyl-L-cysteine <=> Glutathione. ATP + gamma-L-Glutamyl-L-cysteine + Glycine <=> ADP + Orthophosphate + Glutathione (R00497, EC 6.3.2.3). Catalysed by glutathione synthase: gshB (KYT87_09875).

Phosphate acetyltransferase-acetate kinase pathway, acetyl-CoA => acetate (module M00579, complete in this genome)
Step 1: Acetyl-CoA <=> Acetyl phosphate. Acetyl-CoA + Orthophosphate <=> CoA + Acetyl phosphate (R00230, EC 2.3.1.8). Catalysed by phosphate acetyltransferase: KYT87_11845, KYT87_22845.
Step 2: Acetyl phosphate <=> Acetate. ATP + Acetate <=> ADP + Acetyl phosphate (R00315, EC 2.7.2.1). Catalysed by acetate kinase: KYT87_22850.

Proline degradation, proline => glutamate (module M00970, complete in this genome)
Step 1: L-Proline <=> (S)-1-Pyrroline-5-carboxylate. L-Proline + Quinone <=> (S)-1-Pyrroline-5-carboxylate + Hydroquinone (R01253, EC 1.5.5.2). Catalysed by proline dehydrogenase: KYT87_10240; RHH-type transcriptional regulator, proline utilization regulon repressor / proline dehydrogenase / delta 1-pyrroline-5-carboxylate dehydrogenase: putA (KYT87_17185).
Step 2: (S)-1-Pyrroline-5-carboxylate <=> L-Glutamate 5-semialdehyde. L-Glutamate 5-semialdehyde <=> (S)-1-Pyrroline-5-carboxylate + H2O (R03314). Non-enzymatic.
Step 3: L-Glutamate 5-semialdehyde <=> L-Glutamate. L-Glutamate 5-semialdehyde + NADP+ + H2O <=> L-Glutamate + NADPH + H+ (R13148, EC 1.2.1.88). Catalysed by 1-pyrroline-5-carboxylate dehydrogenase: KYT87_27275; RHH-type transcriptional regulator, proline utilization regulon repressor / proline dehydrogenase / delta 1-pyrroline-5-carboxylate dehydrogenase: putA.

GDP-L-Fuc biosynthesis, GDP-Man => GDP-L-Fuc (module M01016, complete in this genome)
Step 1: GDP-mannose <=> GDP-4-dehydro-6-deoxy-D-mannose. GDP-mannose <=> GDP-4-dehydro-6-deoxy-D-mannose + H2O (R00888, EC 4.2.1.47). Catalysed by GDPmannose 4,6-dehydratase: gmd (KYT87_18875).
Step 2: GDP-4-dehydro-6-deoxy-D-mannose <=> GDP-L-fucose. GDP-L-fucose + NADP+ <=> GDP-4-dehydro-6-deoxy-D-mannose + NADPH + H+ (R05692, EC 1.1.1.271). Catalysed by GDP-L-fucose synthase: KYT87_18880.

UDP-ManNAcA biosynthesis, UDP-GlcNAc => UDP-ManNAcA (module M01014, complete in this genome)
Step 1: UDP-N-acetyl-alpha-D-glucosamine <=> UDP-N-acetyl-D-mannosamine (R00420, EC 5.1.3.14). Catalysed by UDP-N-acetylglucosamine 2-epimerase (non-hydrolysing): wecB (KYT87_07260), wecB (KYT87_13685).
Step 2: UDP-N-acetyl-D-mannosamine <=> UDP-N-acetyl-D-mannosaminouronate. UDP-N-acetyl-D-mannosamine + 2 NAD+ + H2O <=> UDP-N-acetyl-D-mannosaminouronate + 2 NADH + 2 H+ (R03317, EC 1.1.1.336). Catalysed by UDP-N-acetyl-D-mannosaminuronic acid dehydrogenase: wecC (KYT87_13690).

UDP-Galf biosynthesis, UDP-Glc => UDP-Galf (module M01004, complete in this genome)
Step 1: UDP-glucose <=> UDP-alpha-D-galactose (R00291, EC 5.1.3.2). Catalysed by UDP-glucose 4-epimerase: galE (KYT87_18830), galE (KYT87_28710).
Step 2: UDP-alpha-D-galactose <=> UDP-alpha-D-galactofuranose (R00505, EC 5.4.99.9). Catalysed by UDP-galactopyranose mutase: glf (KYT87_20485).

Tetrahydrofolate biosynthesis, GTP => THF (module M00126, partly present)
Step 1: GTP <=> Formamidopyrimidine nucleoside triphosphate. Reaction R00428 (folE, folE2), as in step 1 of module M00988.
Step 2: Formamidopyrimidine nucleoside triphosphate <=> 2,5-Diaminopyrimidine nucleoside triphosphate. Reaction R05046 (folE, folE2), as in step 2 of module M00988.
Step 3: 2,5-Diaminopyrimidine nucleoside triphosphate <=> 2,5-Diamino-6-(5'-triphosphoryl-3',4'-trihydroxy-2'-oxopentyl)-amino-4-oxopyrimidine. Reaction R05048 (folE, folE2), as in step 3 of module M00988.
Step 4: 2,5-Diamino-6-(5'-triphosphoryl-3',4'-trihydroxy-2'-oxopentyl)-amino-4-oxopyrimidine <=> 7,8-Dihydroneopterin 3'-triphosphate. Reaction R04639 (folE, folE2), as in step 4 of module M00988.
Step 5: 7,8-Dihydroneopterin 3'-triphosphate <=> Dihydroneopterin phosphate. Reaction R04638. No gene is listed for this step.
Step 6: Dihydroneopterin phosphate <=> 7,8-Dihydroneopterin. Reaction R04621. No gene is listed for this step.
Step 7: 7,8-Dihydroneopterin <=> 6-(Hydroxymethyl)-7,8-dihydropterin. 7,8-Dihydroneopterin <=> Glycolaldehyde + 6-(Hydroxymethyl)-7,8-dihydropterin (R03504, EC 4.1.2.25). Catalysed by 7,8-dihydroneopterin aldolase/epimerase/oxygenase: folB (KYT87_01700).
Step 8: 6-(Hydroxymethyl)-7,8-dihydropterin <=> 6-Hydroxymethyl-7,8-dihydropterin diphosphate. ATP + 6-(Hydroxymethyl)-7,8-dihydropterin <=> AMP + 6-Hydroxymethyl-7,8-dihydropterin diphosphate (R03503, EC 2.7.6.3). Catalysed by 2-amino-4-hydroxy-6-hydroxymethyldihydropteridine diphosphokinase: KYT87_04040.
Step 9: From the product of step 7: 6-(Hydroxymethyl)-7,8-dihydropterin <=> Dihydropteroate. 6-(Hydroxymethyl)-7,8-dihydropterin + 4-Aminobenzoate <=> Dihydropteroate + H2O (R03066, EC 2.5.1.15). Catalysed by dihydropteroate synthase: folP (KYT87_22230).
Step 10: From the product of step 8: 6-Hydroxymethyl-7,8-dihydropterin diphosphate <=> Dihydropteroate. 6-Hydroxymethyl-7,8-dihydropterin diphosphate + 4-Aminobenzoate <=> Diphosphate + Dihydropteroate (R03067, EC 2.5.1.15). Catalysed by dihydropteroate synthase: folP.
Step 11: Dihydropteroate <=> Dihydrofolate. ATP + Dihydropteroate + L-Glutamate <=> ADP + Orthophosphate + Dihydrofolate (R02237, EC 6.3.2.12, 6.3.2.17). Catalysed by dihydrofolate synthase / folylpolyglutamate synthase: folC (KYT87_11455).
Step 12: Dihydrofolate <=> Tetrahydrofolate. Tetrahydrofolate + NAD+ <=> Dihydrofolate + NADH + H+ (R00936, EC 1.5.1.3). Catalysed by dihydrofolate reductase: KYT87_25320. Alternatively: Tetrahydrofolate + NADP+ <=> Dihydrofolate + NADPH + H+ (R00939, EC 1.5.1.3). Catalysed by dihydrofolate reductase: KYT87_25320.

KDO2-lipid A biosynthesis, Raetz pathway, LpxL-LpxM type (module M00060, partly present)
Step 1: UDP-N-acetyl-alpha-D-glucosamine <=> UDP-3-O-(3-hydroxytetradecanoyl)-N-acetylglucosamine. (3R)-3-Hydroxytetradecanoyl-[acyl-carrier protein] + UDP-N-acetyl-alpha-D-glucosamine <=> Acyl-carrier protein + UDP-3-O-(3-hydroxytetradecanoyl)-N-acetylglucosamine (R04567, EC 2.3.1.129). Catalysed by UDP-N-acetylglucosamine acyltransferase: lpxA (KYT87_11570).
Step 2: UDP-3-O-(3-hydroxytetradecanoyl)-N-acetylglucosamine <=> UDP-3-O-(3-hydroxytetradecanoyl)-D-glucosamine. UDP-3-O-(3-hydroxytetradecanoyl)-N-acetylglucosamine + H2O <=> UDP-3-O-(3-hydroxytetradecanoyl)-D-glucosamine + Acetate (R04587, EC 3.5.1.108). Catalysed by UDP-3-O-[3-hydroxymyristoyl] N-acetylglucosamine deacetylase: lpxC (KYT87_03455).
Step 3: UDP-3-O-(3-hydroxytetradecanoyl)-D-glucosamine <=> UDP-2,3-bis(3-hydroxytetradecanoyl)glucosamine. UDP-3-O-(3-hydroxytetradecanoyl)-D-glucosamine + (3R)-3-Hydroxytetradecanoyl-[acyl-carrier protein] <=> UDP-2,3-bis(3-hydroxytetradecanoyl)glucosamine + Acyl-carrier protein (R04550, EC 2.3.1.191). Catalysed by UDP-3-O-[3-hydroxymyristoyl] glucosamine N-acyltransferase: lpxD (KYT87_11560).
Step 4: UDP-2,3-bis(3-hydroxytetradecanoyl)glucosamine <=> Lipid X. UDP-2,3-bis(3-hydroxytetradecanoyl)glucosamine + H2O <=> UMP + Lipid X (R04549, EC 3.6.1.54). Catalysed by UDP-2,3-diacylglucosamine hydrolase: KYT87_19185.
Step 5: UDP-2,3-bis(3-hydroxytetradecanoyl)glucosamine + Lipid X <=> Lipid A disaccharide. UDP-2,3-bis(3-hydroxytetradecanoyl)glucosamine + Lipid X <=> UDP + Lipid A disaccharide (R04606, EC 2.4.1.182). Catalysed by lipid-A-disaccharide synthase: lpxB (KYT87_11575).
Step 6: Lipid A disaccharide <=> 2,3,2'3'-Tetrakis(3-hydroxytetradecanoyl)-D-glucosaminyl-1,6-beta-D-glucosamine 1,4'-bisphosphate. ATP + Lipid A disaccharide <=> ADP + 2,3,2'3'-Tetrakis(3-hydroxytetradecanoyl)-D-glucosaminyl-1,6-beta-D-glucosamine 1,4'-bisphosphate (R04657, EC 2.7.1.130). Catalysed by tetraacyldisaccharide 4'-kinase: lpxK (KYT87_17280).
Step 7: 2,3,2'3'-Tetrakis(3-hydroxytetradecanoyl)-D-glucosaminyl-1,6-beta-D-glucosamine 1,4'-bisphosphate <=> 3-Deoxy-D-manno-octulosonyl-lipid IV(A). 2,3,2'3'-Tetrakis(3-hydroxytetradecanoyl)-D-glucosaminyl-1,6-beta-D-glucosamine 1,4'-bisphosphate + CMP-3-deoxy-D-manno-octulosonate <=> 3-Deoxy-D-manno-octulosonyl-lipid IV(A) + CMP (R04658, EC 2.4.99.12). Catalysed by 3-deoxy-D-manno-octulosonic-acid transferase: KYT87_28830.
Step 8: 3-Deoxy-D-manno-octulosonyl-lipid IV(A) <=> KDO2-lipid IVA. 3-Deoxy-D-manno-octulosonyl-lipid IV(A) + CMP-3-deoxy-D-manno-octulosonate <=> KDO2-lipid IVA + CMP (R05074, EC 2.4.99.13). Catalysed by 3-deoxy-D-manno-octulosonic-acid transferase: KYT87_28830.
Step 9: KDO2-lipid IVA <=> Lauroyl-KDO2-lipid IV(A). Dodecanoyl-[acyl-carrier protein] + KDO2-lipid IVA <=> Lauroyl-KDO2-lipid IV(A) + Acyl-carrier protein (R05146, EC 2.3.1.241). Catalysed by Kdo2-lipid IVA lauroyltransferase/acyltransferase: KYT87_28595, KYT87_28600.
Step 10: Lauroyl-KDO2-lipid IV(A) <=> KDO2-lipid A. Reaction R05075. No gene is listed for this step.

Methionine biosynthesis, aspartate => homoserine => methionine (module M00017, partly present)
Step 1: L-Aspartate <=> 4-Phospho-L-aspartate. Reaction R00480 (KYT87_19150), as in step 1 of module M00016.
Step 2: 4-Phospho-L-aspartate <=> L-Aspartate 4-semialdehyde. Reaction R02291 (asd), as in step 2 of module M00016.
Step 3: L-Aspartate 4-semialdehyde <=> L-Homoserine. Reaction R01773 (KYT87_08120), as in step 3 of module M00018. Alternatively: Reaction R01775 (KYT87_08120), as in step 3 of module M00018.
Step 4: L-Homoserine <=> O-Succinyl-L-homoserine. Succinyl-CoA + L-Homoserine <=> CoA + O-Succinyl-L-homoserine (R01777, EC 2.3.1.46). Catalysed by homoserine O-acetyltransferase/O-succinyltransferase: KYT87_02060.
Step 5: O-Succinyl-L-homoserine <=> L-Cystathionine. Reaction R03260. No gene is listed for this step.
Step 6: From the product of step 3: L-Homoserine <=> O-Phospho-L-homoserine. Reaction R01771 (KYT87_09270), as in step 4 of module M00018.
Step 7: O-Phospho-L-homoserine <=> L-Cystathionine. Reaction R13363. No gene is listed for this step.
Step 8: L-Cystathionine <=> L-Homocysteine. L-Cystathionine + H2O <=> L-Homocysteine + Ammonia + Pyruvate (R01286, EC 4.4.1.13). Catalysed by cysteine-S-conjugate beta-lyase: metC (KYT87_00570), metC (KYT87_15140), metC (KYT87_29490).
Step 9: L-Homocysteine <=> L-Methionine. 5-Methyltetrahydrofolate + L-Homocysteine <=> Tetrahydrofolate + L-Methionine (R00946, EC 2.1.1.13). Catalysed by 5-methyltetrahydrofolate--homocysteine methyltransferase: metH (KYT87_02200). Alternatively: 5-Methyltetrahydropteroyltri-L-glutamate + L-Homocysteine <=> Tetrahydropteroyltri-L-glutamate + L-Methionine (R04405, EC 2.1.1.14). Catalysed by 5-methyltetrahydropteroyltriglutamate--homocysteine methyltransferase: metE (KYT87_07985), KYT87_12165.

Reductive citrate cycle (Arnon-Buchanan cycle) (module M00173, partly present)
Step 1: Acetyl-CoA <=> Pyruvate. Reaction R01196 or R10866. No gene is listed for this step.
Step 2: Pyruvate <=> Phosphoenolpyruvate. ATP + Pyruvate + H2O <=> AMP + Phosphoenolpyruvate + Orthophosphate (R00199, EC 2.7.9.2). Catalysed by pyruvate, water dikinase: ppsA (KYT87_11605).
Step 3: Phosphoenolpyruvate <=> Oxaloacetate. Orthophosphate + Oxaloacetate <=> H2O + Phosphoenolpyruvate + CO2 (R00345, EC 4.1.1.31). Catalysed by phosphoenolpyruvate carboxylase: ppc (KYT87_26845).
Step 4: Oxaloacetate <=> (S)-Malate. Reaction R00342 (KYT87_06905), as in step 10 of module M00009.
Step 5: (S)-Malate <=> Fumarate. Reaction R01082 (KYT87_03930, fumC), as in step 9 of module M00009.
Step 6: Fumarate <=> Succinate. Reaction R02164 (sdhA, KYT87_06930, sdhC, sdhD), as in step 8 of module M00009.
Step 7: Succinate <=> Succinyl-CoA. Reaction R00405 (sucD, sucC), as in step 7 of module M00009.
Step 8: Succinyl-CoA <=> 2-Oxoglutarate. Reaction R01197. No gene is listed for this step.
Step 9: 2-Oxoglutarate <=> Isocitrate. Reaction R00267 (icd, KYT87_14950), as in step 3 of module M00009.
Step 10: Isocitrate <=> cis-Aconitate. Reaction R01900 (acnB, acnA), as in step 2 of module M00009.
Step 11: cis-Aconitate <=> Citrate. Reaction R01325 (acnB, acnA), as in step 2 of module M00009.
Step 12: Citrate <=> (3S)-Citryl-CoA. Reaction R01322. No gene is listed for this step.
Step 13: (3S)-Citryl-CoA <=> Oxaloacetate + Acetyl-CoA. Reaction R00354. No gene is listed for this step.

Pimeloyl-ACP biosynthesis, BioC-BioH pathway, malonyl-ACP => pimeloyl-ACP (module M00572, partly present)
Step 1: Malonyl-[acyl-carrier protein] <=> Malonyl-[acp] methyl ester. S-Adenosyl-L-methionine + Malonyl-[acyl-carrier protein] <=> S-Adenosyl-L-homocysteine + Malonyl-[acp] methyl ester (R09543, EC 2.1.1.197). Catalysed by malonyl-CoA O-methyltransferase: KYT87_27840.
Step 2: Malonyl-[acp] methyl ester <=> 3-Ketoglutaryl-[acp] methyl ester. Malonyl-[acp] methyl ester + Malonyl-[acyl-carrier protein] <=> 3-Ketoglutaryl-[acp] methyl ester + CO2 + Acyl-carrier protein (R10115, EC 2.3.1.179, 2.3.1.41). Catalysed by 3-oxoacyl-[acyl-carrier-protein] synthase I: KYT87_10150; 3-oxoacyl-[acyl-carrier-protein] synthase II: fabF, KYT87_10135.
Step 3: 3-Ketoglutaryl-[acp] methyl ester <=> 3-Hydroxyglutaryl-[acp] methyl ester. 3-Ketoglutaryl-[acp] methyl ester + NADPH + H+ <=> 3-Hydroxyglutaryl-[acp] methyl ester + NADP+ (R10116, EC 1.1.1.100). Catalysed by 3-oxoacyl-[acyl-carrier protein] reductase: KYT87_03495, KYT87_03650, fabG, KYT87_10600, KYT87_17425, KYT87_17710, KYT87_19385, KYT87_20615, KYT87_20995, KYT87_25715, KYT87_26760, KYT87_26860, KYT87_27055.
Step 4: 3-Hydroxyglutaryl-[acp] methyl ester <=> Enoylglutaryl-[acp] methyl ester. 3-Hydroxyglutaryl-[acp] methyl ester <=> Enoylglutaryl-[acp] methyl ester + H2O (R10117, EC 4.2.1.59). Catalysed by 3-hydroxyacyl-[acyl-carrier-protein] dehydratase: fabZ.
Step 5: Enoylglutaryl-[acp] methyl ester <=> Glutaryl-[acp] methyl ester. Enoylglutaryl-[acp] methyl ester + NADPH + H+ <=> Glutaryl-[acp] methyl ester + NADP+ (R10118, EC 1.3.1.10). Catalysed by enoyl-[acyl-carrier protein] reductase I: fabI.
Step 6: Glutaryl-[acp] methyl ester <=> 3-Ketopimeloyl-[acp] methyl ester. Glutaryl-[acp] methyl ester + Malonyl-[acyl-carrier protein] <=> 3-Ketopimeloyl-[acp] methyl ester + CO2 + Acyl-carrier protein (R10119, EC 2.3.1.179, 2.3.1.41). Catalysed by 3-oxoacyl-[acyl-carrier-protein] synthase I: KYT87_10150; 3-oxoacyl-[acyl-carrier-protein] synthase II: fabF, KYT87_10135.
Step 7: 3-Ketopimeloyl-[acp] methyl ester <=> 3-Hydroxypimeloyl-[acp] methyl ester. 3-Ketopimeloyl-[acp] methyl ester + NADPH + H+ <=> 3-Hydroxypimeloyl-[acp] methyl ester + NADP+ (R10120, EC 1.1.1.100). Catalysed by 3-oxoacyl-[acyl-carrier protein] reductase: KYT87_03495, KYT87_03650, fabG, KYT87_10600, KYT87_17425, KYT87_17710, KYT87_19385, KYT87_20615, KYT87_20995, KYT87_25715, KYT87_26760, KYT87_26860, KYT87_27055.
Step 8: 3-Hydroxypimeloyl-[acp] methyl ester <=> Enoylpimeloyl-[acp] methyl ester. 3-Hydroxypimeloyl-[acp] methyl ester <=> Enoylpimeloyl-[acp] methyl ester + H2O (R10121, EC 4.2.1.59). Catalysed by 3-hydroxyacyl-[acyl-carrier-protein] dehydratase: fabZ.
Step 9: Enoylpimeloyl-[acp] methyl ester <=> Pimeloyl-[acyl-carrier protein] methyl ester. Enoylpimeloyl-[acp] methyl ester + NADPH + H+ <=> Pimeloyl-[acyl-carrier protein] methyl ester + NADP+ (R10122, EC 1.3.1.10). Catalysed by enoyl-[acyl-carrier protein] reductase I: fabI.
Step 10: Pimeloyl-[acyl-carrier protein] methyl ester <=> Pimeloyl-[acyl-carrier protein]. Reaction R09725. No gene is listed for this step.

Riboflavin biosynthesis, plants and bacteria, GTP => riboflavin/FMN/FAD (module M00125, partly present)
Step 1: GTP <=> 2,5-Diamino-6-(5-phospho-D-ribosylamino)pyrimidin-4(3H)-one. GTP + 4 H2O <=> Formate + 2,5-Diamino-6-(5-phospho-D-ribosylamino)pyrimidin-4(3H)-one + 2 Orthophosphate (R00425, EC 3.5.4.25). Catalysed by GTP cyclohydrolase II: KYT87_16015; 3,4-dihydroxy 2-butanone 4-phosphate synthase / GTP cyclohydrolase II: KYT87_24985.
Step 2: 2,5-Diamino-6-(5-phospho-D-ribosylamino)pyrimidin-4(3H)-one <=> 5-Amino-6-(5'-phosphoribosylamino)uracil. 2,5-Diamino-6-(5-phospho-D-ribosylamino)pyrimidin-4(3H)-one + H2O <=> 5-Amino-6-(5'-phosphoribosylamino)uracil + Ammonia (R03459, EC 3.5.4.26). Catalysed by diaminohydroxyphosphoribosylaminopyrimidine deaminase / 5-amino-6-(5-phosphoribosylamino)uracil reductase: ribD (KYT87_02880).
Step 3: 5-Amino-6-(5'-phosphoribosylamino)uracil <=> 5-Amino-6-(5'-phospho-D-ribitylamino)uracil. 5-Amino-6-(5'-phospho-D-ribitylamino)uracil + NADP+ <=> 5-Amino-6-(5'-phosphoribosylamino)uracil + NADPH + H+ (R03458, EC 1.1.1.193). Catalysed by diaminohydroxyphosphoribosylaminopyrimidine deaminase / 5-amino-6-(5-phosphoribosylamino)uracil reductase: ribD.
Step 4: 5-Amino-6-(5'-phospho-D-ribitylamino)uracil <=> 5-Amino-6-(1-D-ribitylamino)uracil. Reaction R07280. No gene is listed for this step.
Step 5: New starting compound: D-Ribulose 5-phosphate <=> L-3,4-Dihydroxybutan-2-one 4-phosphate. D-Ribulose 5-phosphate <=> L-3,4-Dihydroxybutan-2-one 4-phosphate + Formate (R07281, EC 4.1.99.12). Catalysed by 3,4-dihydroxy 2-butanone 4-phosphate synthase: ribB (KYT87_00270); 3,4-dihydroxy 2-butanone 4-phosphate synthase / GTP cyclohydrolase II: KYT87_24985.
Step 6: 5-Amino-6-(1-D-ribitylamino)uracil + L-3,4-Dihydroxybutan-2-one 4-phosphate <=> 6,7-Dimethyl-8-(D-ribityl)lumazine. 5-Amino-6-(1-D-ribitylamino)uracil + L-3,4-Dihydroxybutan-2-one 4-phosphate <=> 6,7-Dimethyl-8-(D-ribityl)lumazine + 2 H2O + Orthophosphate (R04457, EC 2.5.1.78). Catalysed by 6,7-dimethyl-8-ribityllumazine synthase: ribH (KYT87_24980).
Step 7: 6,7-Dimethyl-8-(D-ribityl)lumazine <=> Riboflavin. 2 6,7-Dimethyl-8-(D-ribityl)lumazine <=> Riboflavin + 5-Amino-6-(1-D-ribitylamino)uracil (R00066, EC 2.5.1.9). Catalysed by riboflavin synthase: KYT87_10630.
Step 8: Riboflavin <=> FMN. ATP + Riboflavin <=> ADP + FMN (R00549, EC 2.7.1.26). Catalysed by riboflavin kinase / FMN adenylyltransferase: KYT87_17040.
Step 9: FMN <=> FAD. ATP + FMN <=> Diphosphate + FAD (R00161, EC 2.7.7.2). Catalysed by riboflavin kinase / FMN adenylyltransferase: KYT87_17040.

Pentose phosphate pathway (Pentose phosphate cycle) (module M00004, partly present)
Step 1: beta-D-Glucose 6-phosphate <=> D-Glucono-1,5-lactone 6-phosphate. Reaction R02736 or R10907. No gene is listed for this step.
Step 2: D-Glucono-1,5-lactone 6-phosphate <=> 6-Phospho-D-gluconate. D-Glucono-1,5-lactone 6-phosphate + H2O <=> 6-Phospho-D-gluconate (R02035, EC 3.1.1.31). Catalysed by 6-phosphogluconolactonase: KYT87_18150, KYT87_23705.
Step 3: 6-Phospho-D-gluconate <=> D-Ribulose 5-phosphate. Reaction R01528 or R10221. No gene is listed for this step.
Step 4: D-Ribulose 5-phosphate <=> D-Xylulose 5-phosphate. Reaction R01529 (rpe), as in step 4 of module M00007.
Step 5: From the product of step 3: D-Ribulose 5-phosphate <=> D-Ribose 5-phosphate. Reaction R01056 (rpiA), as in step 5 of module M00007.
Step 6: D-Ribose 5-phosphate + D-Xylulose 5-phosphate <=> Sedoheptulose 7-phosphate + D-Glyceraldehyde 3-phosphate. Reaction R01641 (KYT87_20935, KYT87_20940, tkt), as in step 3 of module M00007.
Step 7: Sedoheptulose 7-phosphate + D-Glyceraldehyde 3-phosphate <=> D-Erythrose 4-phosphate + D-Fructose 6-phosphate. Reaction R08575 (tal), as in step 2 of module M00007.
Step 8: D-Erythrose 4-phosphate + D-Xylulose 5-phosphate <=> D-Fructose 6-phosphate + D-Glyceraldehyde 3-phosphate. Reaction R01067 (KYT87_20935, KYT87_20940, tkt), as in step 1 of module M00007.
Step 9: D-Fructose 6-phosphate <=> alpha-D-Glucose 6-phosphate. alpha-D-Glucose 6-phosphate <=> D-Fructose 6-phosphate (R13199, EC 5.3.1.9). Catalysed by glucose-6-phosphate isomerase: pgi (KYT87_18835), pgi (KYT87_25250), pgi (KYT87_28845).
Step 10: alpha-D-Glucose 6-phosphate <=> beta-D-Glucose 6-phosphate (R02739, EC 5.3.1.9). Catalysed by glucose-6-phosphate isomerase: pgi.

C5 isoprenoid biosynthesis, non-mevalonate pathway (module M00096, partly present)
Step 1: D-Glyceraldehyde 3-phosphate + Pyruvate <=> 1-Deoxy-D-xylulose 5-phosphate. Pyruvate + D-Glyceraldehyde 3-phosphate <=> 1-Deoxy-D-xylulose 5-phosphate + CO2 (R05636, EC 2.2.1.7). Catalysed by 1-deoxy-D-xylulose-5-phosphate synthase: dxs (KYT87_07800).
Step 2: 1-Deoxy-D-xylulose 5-phosphate <=> 2-C-Methyl-D-erythritol 4-phosphate. 2-C-Methyl-D-erythritol 4-phosphate + NADP+ <=> 1-Deoxy-D-xylulose 5-phosphate + NADPH + H+ (R05688, EC 1.1.1.267). Catalysed by 1-deoxy-D-xylulose-5-phosphate reductoisomerase: KYT87_11540.
Step 3: 2-C-Methyl-D-erythritol 4-phosphate <=> 4-(Cytidine 5'-diphospho)-2-C-methyl-D-erythritol. 2-C-Methyl-D-erythritol 4-phosphate + CTP <=> 4-(Cytidine 5'-diphospho)-2-C-methyl-D-erythritol + Diphosphate (R05633, EC 2.7.7.60). Catalysed by 2-C-methyl-D-erythritol 4-phosphate cytidylyltransferase: ispD (KYT87_06220).
Step 4: 4-(Cytidine 5'-diphospho)-2-C-methyl-D-erythritol <=> 2-Phospho-4-(cytidine 5'-diphospho)-2-C-methyl-D-erythritol. 4-(Cytidine 5'-diphospho)-2-C-methyl-D-erythritol + ATP <=> 2-Phospho-4-(cytidine 5'-diphospho)-2-C-methyl-D-erythritol + ADP (R05634, EC 2.7.1.148). Catalysed by 4-diphosphocytidyl-2-C-methyl-D-erythritol kinase: ispE (KYT87_25115).
Step 5: 2-Phospho-4-(cytidine 5'-diphospho)-2-C-methyl-D-erythritol <=> 2-C-Methyl-D-erythritol 2,4-cyclodiphosphate. 2-Phospho-4-(cytidine 5'-diphospho)-2-C-methyl-D-erythritol <=> 2-C-Methyl-D-erythritol 2,4-cyclodiphosphate + CMP (R05637, EC 4.6.1.12). Catalysed by 2-C-methyl-D-erythritol 2,4-cyclodiphosphate synthase: ispF (KYT87_06225).
Step 6: 2-C-Methyl-D-erythritol 2,4-cyclodiphosphate <=> 1-Hydroxy-2-methyl-2-butenyl 4-diphosphate. 2-C-Methyl-D-erythritol 2,4-cyclodiphosphate + 2 Reduced ferredoxin <=> 1-Hydroxy-2-methyl-2-butenyl 4-diphosphate + H2O + 2 Oxidized ferredoxin (R08689, EC 1.17.7.1). Catalysed by (E)-4-hydroxy-3-methylbut-2-enyl-diphosphate synthase: ispG (KYT87_09120). Alternatively: 1-Hydroxy-2-methyl-2-butenyl 4-diphosphate + H2O + Oxidized flavodoxin <=> 2-C-Methyl-D-erythritol 2,4-cyclodiphosphate + Reduced flavodoxin (R10859, EC 1.17.7.3). Catalysed by (E)-4-hydroxy-3-methylbut-2-enyl-diphosphate synthase: ispG.
Step 7: 1-Hydroxy-2-methyl-2-butenyl 4-diphosphate <=> Isopentenyl diphosphate. 1-Hydroxy-2-methyl-2-butenyl 4-diphosphate + 2 Reduced ferredoxin + 2 H+ <=> Isopentenyl diphosphate + 2 Oxidized ferredoxin + H2O (R05884, EC 1.17.7.4). Catalysed by 4-hydroxy-3-methylbut-2-en-1-yl diphosphate reductase: ispH (KYT87_07585).
Step 8: Isopentenyl diphosphate <=> Dimethylallyl diphosphate. Reaction R01123. No gene is listed for this step.

NAD biosynthesis, tryptophan => quinolinate => NAD (module M00912, partly present)
Step 1: L-Tryptophan <=> L-Formylkynurenine. L-Tryptophan + Oxygen <=> L-Formylkynurenine (R00678, EC 1.13.11.11). Catalysed by tryptophan 2,3-dioxygenase: kynA (KYT87_07565).
Step 2: L-Formylkynurenine <=> L-Kynurenine. L-Formylkynurenine + H2O <=> Formate + L-Kynurenine (R01959, EC 3.5.1.9). Catalysed by arylformamidase: kynB (KYT87_07570).
Step 3: L-Kynurenine <=> 3-Hydroxy-L-kynurenine. Reaction R01960. No gene is listed for this step.
Step 4: 3-Hydroxy-L-kynurenine <=> 3-Hydroxyanthranilate. 3-Hydroxy-L-kynurenine + H2O <=> 3-Hydroxyanthranilate + L-Alanine (R02668, EC 3.7.1.3). Catalysed by kynureninase: kynU (KYT87_23420).
Step 5: 3-Hydroxyanthranilate <=> 2-Amino-3-carboxymuconate semialdehyde. 3-Hydroxyanthranilate + Oxygen <=> 2-Amino-3-carboxymuconate semialdehyde (R02665, EC 1.13.11.6). Catalysed by 3-hydroxyanthranilate 3,4-dioxygenase: KYT87_24865.
Step 6: 2-Amino-3-carboxymuconate semialdehyde <=> Quinolinate. Quinolinate + H2O <=> 2-Amino-3-carboxymuconate semialdehyde (R04293). Non-enzymatic.
Step 7: Quinolinate <=> Nicotinate D-ribonucleotide. Nicotinate D-ribonucleotide + Diphosphate + CO2 <=> Quinolinate + 5-Phospho-alpha-D-ribose 1-diphosphate (R03348, EC 2.4.2.19). Catalysed by nicotinate-nucleotide pyrophosphorylase (carboxylating): nadC (KYT87_02950).
Step 8: Nicotinate D-ribonucleotide <=> Deamino-NAD+. ATP + Nicotinate D-ribonucleotide <=> Diphosphate + Deamino-NAD+ (R03005, EC 2.7.7.18). Catalysed by nicotinate-nucleotide adenylyltransferase: nadD (KYT87_08785).
Step 9: Deamino-NAD+ <=> NAD+. ATP + Deamino-NAD+ + Ammonia <=> AMP + Diphosphate + NAD+ (R00189, EC 6.3.1.5). Catalysed by NAD+ synthase: nadE (KYT87_20460). Alternatively: ATP + Deamino-NAD+ + L-Glutamine + H2O <=> AMP + Diphosphate + NAD+ + L-Glutamate (R00257, EC 6.3.5.1). Catalysed by NAD+ synthase (glutamine-hydrolysing): KYT87_10715.

Photorespiration (module M00532, partly present)
Step 1: D-Ribulose 1,5-bisphosphate <=> 2-Phosphoglycolate + 3-Phospho-D-glycerate. Reaction R03140. No gene is listed for this step.
Step 2: 2-Phosphoglycolate <=> Glycolate. 2-Phosphoglycolate + H2O <=> Glycolate + Orthophosphate (R01334, EC 3.1.3.18). Catalysed by phosphoglycolate phosphatase: KYT87_01660, KYT87_06475, KYT87_27930.
Step 3: Glycolate + Oxygen <=> Glyoxylate + Hydrogen peroxide (R00475, EC 1.1.3.15). Catalysed by glycolate dehydrogenase FAD-linked subunit: KYT87_08170; glycolate dehydrogenase FAD-binding subunit: glcE (KYT87_08175); glycolate dehydrogenase iron-sulfur subunit: glcF (KYT87_08180).
